A KEGG organism pathway
Organism: Bacillus licheniformis DSM 13 = ATCC 14580 (Prokaryotes > Bacteria > Bacilli > Bacillus)
Genes are placed on KEGG's reference pathway by orthology. The organism may not use every step.

## Interactions and regulation (reference wiring, genes placed by orthology)
yvqK activates Cob(II)alamin by binding.

## Genes
yvqK (BLi03499): ATP-cob(I)alamin adenosyltransferase YvqK [K00798; EC 2.5.1.17]
metH (BLi01192): methionine synthase MetH [K00548; EC 2.1.1.13]

This pathway is Cobalamin transport and metabolism - Bacillus licheniformis DSM 13 = ATCC 14580.
KEGG pathway bld04980
Class: Organismal Systems > Digestive system
